895_or_mb1_mdr_rdr_dp_mb2_lib_bz_fix (JorgeAEP/JorgeEspejel_MasterThesis): Exchange and demand reactions
Organism: an organism or community that the file does not name
250 reactions.

Boundary reactions, extracellular space, both ways: 2-3-dihydroxybenzoylserine trimer; N 2 methyl 3 5 dinitrophenyl 4 methyl 3 5 dinitroaniline; 3,4-Dihydroxy-trans-cinnamate; N N bis 3 5 dinitrotolyl amine; 3 Hydroxy 4 acetylthiobutanoic acid; 3-Methylbutanoic acid; 4-Aminobutanoate; P-Cresol; 4-Hydroxybenzoate; 5-Dehydro-D-gluconate; 5'-deoxyribose; 5-Methylthio-5-deoxy-D-ribulose 1-phosphate; L-alanine-L-glutamate; Alpha L Arabinan; 3 Hydroxy 4Z decenic acid; 3 Hydroxy 4 acetylthiobutanoic acid; 3 hydroxynonanoic acid; 3 Hydroxyphenylbutanoic acid; 3 Hydroxy 10 phenyldecanoic acid; 3 Hydroxypentanoic acid; Acetate; Acetaldehyde; N-Acetyl-D-glucosamine; R Acetoin; Adenine; Silver; Agmatine; 2-Oxoglutarate; Ala L asp L; Ala L glu L; Ala-L-Thr-L; L-Alanine; Ala-Gln; Ala-His; Ala-Leu; L-alanylglycine; L alaninylhistidine; L alaninylleucine; L alaninylthreonine; L alaninyltryptophan; Ampicillin; L-Arabinose; Arbutin 6-phosphate; Arbutin; L-Arginine; Arsenite; Arsenate; D-Aspartate; Butyrate (n-C4:0); Butanesulfonate; Benzoate; Calcium; Cadmium; Cellulose (n=6 repeating units); Cellobiose; Cys Gly; Methanethiol; Choline; Trans-Cinnamate; Citrate; L-Citrulline; Chloride; Chloramphenicol; Carboxymycobactin T (R=8 carbon, final carbon is carboxyl group); CO2; Carbon monoxide; Co2+; Coprogen; Coprogen unloaded (no Fe(III)); L-Carnitine; Cytosine; Copper; Cytidine; 2,3-dihydroxybenzoate; Deoxycytidine; Dodecanoate (n-C12:0); Dextrin; Doxorubicin; Enterochelin; Ethanolamine; Ethanol; Formaldehyde; Iron(III) chelated carboxymycobactin T (R=8 carbon, final carbon is carboxyl group); Fe2+; Iron (Fe3+); Fe(III)dicitrate; 2-3-dihydroxybenzoylserine trimer-Fe-III; Fe(III)hydroxamate; Fe(III)hydoxamate, unloaded; Iron III chelated mycobactin T; Ferrypyoverdine P putida KT2440 specific; Fe-enterobactin; Ferulate; Formate; Formamide; D-Fructose; L-fuculose; Fumarate; Fusidic acid; Sn-Glycero-3-phosphocholine; Gallic acid; Beta D-Galactose; D-Galactose; D-Galactarate; D-Galactonate; Galactomannan(n=4 repeat units mannose, alpha-1,4 man); D-Galacturonate; D-Glucosamine; D-Glucose; D-Glucarate; D-Glucuronate; L-Glutamine; L-Glutamate; Beta-1,3/1,4-glucan (Barley, n=4, Glc beta1->3,4 Glc); Beta-1,3/1,4-glucan (Barley, n=6, Glc beta1->3,4 Glc); Gly asn L; Gly asp L; Gly-Cys; Gly-Gln; Gly glu L; Gly-Leu; Gly-Met; Gly-Phe; Gly pro L C7H12N2O3; Gly-Tyr; Glycine betaine; Glycerol; Glycolate; Glycol; L glycinylglutamine; L glycinylglutamate; Glycylglycine; Glycine-glycine-glutamine tripeptide; L Glycinylmethionine; Glycylphenylalanine; L glycinylserine; Reduced glutathione; Guanine; Hydrogen; H2O; Hydrogen sulfide; H+; Hexadecanoate (n-C16:0); Hexanesulfonate; L histidinylglycine; L histidinylhistidine; L-Homoserine; Hypoxanthine; Isobutyrate; L-Isoleucine.

Boundary reactions, extracellular space, both ways: Indole 3 acetate; Indole; Iron bound extracellular staphyloferrin A; Iron bound extracellular staphyloferrin B; Potassium; Lactose; D Leucine; L-Leucine; Leucylleucine; Laminaribiose; Linoleic acid (all cis C18:2) n-6; L-Lysine; Lysine-glutamine-glycine tripeptide; M-Xylene; D-Malate; L-Malate; Maltose; Maltohexaose; Maltotriose; D-Mannose; Mycobactin T; Melibiose; Methanol; Met L ala L C8H16N2O3S; L-Methionine; Magnesium; Manganese; D-Mannitol; Molybdate; Methanesulfonate; (2R,4S)-2-methyl-2,3,3,4-tetrahydroxytetrahydrofuran; Sodium; Ammonium; Nickel; Nitrite; Nitrate; Novobiocin; O2; Oxaloacetate; Octadecanoate (n-C18:0); Octadecenoate (n-C18:1); Ornithine; Orotate; Oxalate; P-methyltoluene; Phenylacetaldehyde; Phenylethyl alcohol; 10 Phenyldecanoic acid; Protoheme; 9 Phenylnonanoic acid; 8 Phenyloctanoic acid; Phosphate; Propionate (n-C3:0); Propanoyl phosphate; L-Proline; L-Prolinylglycine; Pentanoate; Putrescine; Pyoverdine P putida specific; Pyruvate; Quinate; Raffinose; D-Ribose; Sulfur; Salmochelin-S4; Salmochelin-S4-Fe-III; D-Sorbitol; Selenate; Serine-glutamine-glycine tripeptide; Siroheme; Shikimate; Selenite; Sulfite; Sulfate; Spermidine; Staphyloferrin A; Staphyloferrin B; Succinate; Sucrose; Taurine; Tricarballylate; Thymidine; 2 4 6 Trinitrotoluene; Toluene; Trehalose; Thiosulfate; Tetradecanoate (n-C14:0); Tetracycline; D Tyrosine; Uracil; Urate; Uridine; D Valine; L-Valine; Xanthine; Xylotriose; D-Xylose; Xylan (4 backbone units, 1 glcur side chain); Xylobiose; Zinc.